Transport, Inner Membrane in Methylacidiphilum fumariolicum SolV
Subsystem of KBase model GCF_000953475.1, a genome-scale metabolic model of Methylacidiphilum fumariolicum SolV. It holds 14 reactions and 3 genes.
The model file names no subsystems; reactions are grouped by the subsystem or pathway that their identifiers have in BiGG, VMH, KEGG or MetaCyc, so a group may be only a fragment of its pathway.

- H2O [cytosol] + ATP [cytosol] + Cbl [extracellular space] → ADP [cytosol] + Phosphate [cytosol] + H+ [cytosol] + Cbl [cytosol]. Cob(1)alamin transport via ABC system (EC 3.6.3.33), encoded by MFUMSOLV_RS00740.
- Phosphoenolpyruvate [cytosol] + GLUM [extracellular space] ⇌ Pyruvate [cytosol] + D-Glucosamine phosphate [cytosol]. D-glucosamine transport via PEP:Pyr PTS, encoded by MFUMSOLV_RS02135.
- Phosphoenolpyruvate [cytosol] + D-Fructose [extracellular space] ⇌ Pyruvate [cytosol] + D-fructose-1-phosphate [cytosol]. D-fructose transport via PEP:Pyr PTS, encoded by MFUMSOLV_RS02135.
- Phosphoenolpyruvate [cytosol] + D-Mannitol [extracellular space] ⇌ Pyruvate [cytosol] + D-mannitol-1-phosphate [cytosol]. mannitol transport via PEP:Pyr PTS, encoded by MFUMSOLV_RS02135.
- Phosphoenolpyruvate [cytosol] + Maltose [extracellular space] ⇌ Pyruvate [cytosol] + maltose-6-phosphate [cytosol]. maltose transport via PEP:Pyr PTS, encoded by MFUMSOLV_RS02135.
- Phosphoenolpyruvate [cytosol] + Sucrose [extracellular space] ⇌ Pyruvate [cytosol] + 6-Phosphosucrose [cytosol]. sucrose transport via PEP:Pyr PTS, encoded by MFUMSOLV_RS02135.
- Phosphoenolpyruvate [cytosol] + Dulcose [extracellular space] ⇌ Pyruvate [cytosol] + Galactitol 1-phosphate [cytosol]. Galactitol transport via PEP:Pyr PTS, encoded by MFUMSOLV_RS02135.
- Phosphoenolpyruvate [cytosol] + N-Acetyl-D-glucosamine [extracellular space] ⇌ Pyruvate [cytosol] + N-Acetyl-D-glucosamine 6-phosphate [cytosol]. N-Acetyl-D-glucosamine transport via PEP:Pyr PTS, encoded by MFUMSOLV_RS02135.
- Phosphoenolpyruvate [cytosol] + Ursin [extracellular space] ⇌ Pyruvate [cytosol] + Arbutin-6P [cytosol]. arbutin transport via PEP:Pyr PTS, encoded by MFUMSOLV_RS02135.
- Phosphoenolpyruvate [cytosol] + Sorbitol [extracellular space] ⇌ Pyruvate [cytosol] + Sorbitol 6-phosphate [cytosol]. D-sorbitol transport via PEP:Pyr PTS, encoded by MFUMSOLV_RS02135.
- Phosphoenolpyruvate [cytosol] + D-Mannose [extracellular space] ⇌ Pyruvate [cytosol] + D-mannose-6-phosphate [cytosol]. D-mannose transport via PEP:Pyr PTS, encoded by MFUMSOLV_RS02135.
- D-Glucose [extracellular space] + Phosphoenolpyruvate [cytosol] ⇌ Pyruvate [cytosol] + D-glucose-6-phosphate [cytosol]. D-glucose transport via PEP:Pyr PTS, encoded by MFUMSOLV_RS02135.
- Phosphoenolpyruvate [cytosol] + TRHL [extracellular space] ⇌ Pyruvate [cytosol] + Trehalose 6-phosphate [cytosol]. trehalose transport via PEP:Pyr PTS, encoded by MFUMSOLV_RS02135.
- Mn2+ [extracellular space] + H+ [extracellular space] → Mn2+ [cytosol] + H+ [cytosol]. manganese transport in via proton symport (EC 2.A.55.-.-), encoded by MFUMSOLV_RS07325.

Genes: MFUMSOLV_RS00740, MFUMSOLV_RS02135, MFUMSOLV_RS07325